Reactions with no subsystem in an organism or community that the file does not name (part 42 of 494)
Subsystem of ME_matrix_GlcAer_WT (opencobra/cobratoolbox), a genome-scale metabolic model of an organism or community that the file does not name. It holds 61636 reactions.

- 22572 EF-G.GTP + 1548 EF-Tu.GTP.ala1-tRNA + 540 EF-Tu.GTP.ala2-tRNA + 1188 EF-Tu.GTP.arg1-tRNA + 36 EF-Tu.GTP.argW-tRNA + 216 EF-Tu.GTP.argX-tRNA + 468 EF-Tu.GTP.asn1-tRNA + 1440 EF-Tu.GTP.asp1-tRNA + 324 EF-Tu.GTP.cysT-tRNA + 720 EF-Tu.GTP.gln1-tRNA + 144 EF-Tu.GTP.gln2-tRNA + 1296 EF-Tu.GTP.glu1-tRNA + 1080 EF-Tu.GTP.gly1-tRNA + 324 EF-Tu.GTP.glyT-tRNA + 432 EF-Tu.GTP.glyU-tRNA + 612 EF-Tu.GTP.hisR-tRNA + 1368 EF-Tu.GTP.ile1-tRNA + 36 EF-Tu.GTP.ile2-tRNA + 1080 EF-Tu.GTP.leu1-tRNA + 360 EF-Tu.GTP.leu2-tRNA + 252 EF-Tu.GTP.leuU-tRNA + 756 EF-Tu.GTP.lys1-tRNA + 468 EF-Tu.GTP.met1-tRNA + 828 EF-Tu.GTP.phe1-tRNA + 864 EF-Tu.GTP.pro1-tRNA + 144 EF-Tu.GTP.pro2-tRNA + 108 EF-Tu.GTP.proL-tRNA + 108 EF-Tu.GTP.proM-tRNA + 252 EF-Tu.GTP.ser1-tRNA + 72 EF-Tu.GTP.ser2-tRNA + 540 EF-Tu.GTP.ser3-tRNA + 108 EF-Tu.GTP.serT-tRNA + 540 EF-Tu.GTP.serV-tRNA + 576 EF-Tu.GTP.thr1-tRNA + 180 EF-Tu.GTP.thr2-tRNA + 360 EF-Tu.GTP.thr3-tRNA + 72 EF-Tu.GTP.thrU-tRNA + 576 EF-Tu.GTP.trpT-tRNA + 576 EF-Tu.GTP.tyr1-tRNA + 1296 EF-Tu.GTP.val1-tRNA + 432 EF-Tu.GTP.val2-tRNA + 252 EF-Tu.GTP.val3-tRNA + 112860 mg2 + rib_ini_b0335_36 -> rib_70_elo1_b0335_36_cplx. tl_elo_b0335_36_rib1, no gene assigned.
- 22536 H2O + rib_70_elo1_b0335_36_cplx -> 22536 EF-G.GDP + 22536 EF-Tu.GDP + 1548 ala1_tRNA + 540 ala2_tRNA + 1188 arg1_tRNA + 36 argW_tRNA + 216 argX_tRNA + 468 asn1_tRNA + 1440 asp1_tRNA + 324 cysT_tRNA + 36 fmet_tRNA + 720 gln1_tRNA + 144 gln2_tRNA + 1260 glu1_tRNA + 1080 gly1_tRNA + 324 glyT_tRNA + 432 glyU_tRNA + 45072 H+ + 612 hisR_tRNA + 1368 ile1_tRNA + 36 ile2_tRNA + 1080 leu1_tRNA + 360 leu2_tRNA + 252 leuU_tRNA + 756 lys1_tRNA + 468 met1_tRNA + 112860 mg2 + 828 phe1_tRNA + 45072 Phosphate + 864 pro1_tRNA + 144 pro2_tRNA + 108 proL_tRNA + 108 proM_tRNA + rib_70_elo2_b0335_36_cplx + 252 ser1_tRNA + 72 ser2_tRNA + 540 ser3_tRNA + 108 serT_tRNA + 540 serV_tRNA + 576 thr1_tRNA + 180 thr2_tRNA + 360 thr3_tRNA + 72 thrU_tRNA + 576 trpT_tRNA + 576 tyr1_tRNA + 1296 val1_tRNA + 432 val2_tRNA + 252 val3_tRNA. tl_elo_b0335_36_rib2, no gene assigned.
- 5016 EF-G.GTP + 516 EF-Tu.GTP.ala1-tRNA + 108 EF-Tu.GTP.ala2-tRNA + 84 EF-Tu.GTP.arg1-tRNA + 24 EF-Tu.GTP.argX-tRNA + 252 EF-Tu.GTP.asn1-tRNA + 120 EF-Tu.GTP.asp1-tRNA + 24 EF-Tu.GTP.cysT-tRNA + 48 EF-Tu.GTP.gln1-tRNA + 24 EF-Tu.GTP.gln2-tRNA + 36 EF-Tu.GTP.glu1-tRNA + 468 EF-Tu.GTP.gly1-tRNA + 48 EF-Tu.GTP.glyT-tRNA + 84 EF-Tu.GTP.glyU-tRNA + 60 EF-Tu.GTP.hisR-tRNA + 324 EF-Tu.GTP.ile1-tRNA + 324 EF-Tu.GTP.leu1-tRNA + 84 EF-Tu.GTP.leu2-tRNA + 204 EF-Tu.GTP.leuU-tRNA + 12 EF-Tu.GTP.leuW-tRNA + 96 EF-Tu.GTP.leuZ-tRNA + 96 EF-Tu.GTP.lys1-tRNA + 168 EF-Tu.GTP.met1-tRNA + 300 EF-Tu.GTP.phe1-tRNA + 84 EF-Tu.GTP.pro1-tRNA + 36 EF-Tu.GTP.pro2-tRNA + 12 EF-Tu.GTP.proL-tRNA + 24 EF-Tu.GTP.proM-tRNA + 36 EF-Tu.GTP.ser1-tRNA + 12 EF-Tu.GTP.ser2-tRNA + 120 EF-Tu.GTP.ser3-tRNA + 48 EF-Tu.GTP.serT-tRNA + 96 EF-Tu.GTP.serV-tRNA + 180 EF-Tu.GTP.thr1-tRNA + 48 EF-Tu.GTP.thr2-tRNA + 84 EF-Tu.GTP.thr3-tRNA + 12 EF-Tu.GTP.thrU-tRNA + 108 EF-Tu.GTP.trpT-tRNA + 108 EF-Tu.GTP.tyr1-tRNA + 216 EF-Tu.GTP.val1-tRNA + 168 EF-Tu.GTP.val2-tRNA + 120 EF-Tu.GTP.val3-tRNA + 25080 mg2 + rib_ini_b0336_12 -> rib_70_elo1_b0336_12_cplx. tl_elo_b0336_12_rib1, no gene assigned.
- 5004 H2O + rib_70_elo1_b0336_12_cplx -> 5004 EF-G.GDP + 5004 EF-Tu.GDP + 516 ala1_tRNA + 108 ala2_tRNA + 84 arg1_tRNA + 24 argX_tRNA + 252 asn1_tRNA + 120 asp1_tRNA + 24 cysT_tRNA + 12 fmet_tRNA + 48 gln1_tRNA + 24 gln2_tRNA + 24 glu1_tRNA + 468 gly1_tRNA + 48 glyT_tRNA + 84 glyU_tRNA + 10008 H+ + 60 hisR_tRNA + 324 ile1_tRNA + 324 leu1_tRNA + 84 leu2_tRNA + 204 leuU_tRNA + 12 leuW_tRNA + 96 leuZ_tRNA + 96 lys1_tRNA + 168 met1_tRNA + 25080 mg2 + 300 phe1_tRNA + 10008 Phosphate + 84 pro1_tRNA + 36 pro2_tRNA + 12 proL_tRNA + 24 proM_tRNA + rib_70_elo2_b0336_12_cplx + 36 ser1_tRNA + 12 ser2_tRNA + 120 ser3_tRNA + 48 serT_tRNA + 96 serV_tRNA + 180 thr1_tRNA + 48 thr2_tRNA + 84 thr3_tRNA + 12 thrU_tRNA + 108 trpT_tRNA + 108 tyr1_tRNA + 216 val1_tRNA + 168 val2_tRNA + 120 val3_tRNA. tl_elo_b0336_12_rib2, no gene assigned.
- 418 EF-G.GTP + 43 EF-Tu.GTP.ala1-tRNA + 9 EF-Tu.GTP.ala2-tRNA + 7 EF-Tu.GTP.arg1-tRNA + 2 EF-Tu.GTP.argX-tRNA + 21 EF-Tu.GTP.asn1-tRNA + 10 EF-Tu.GTP.asp1-tRNA + 2 EF-Tu.GTP.cysT-tRNA + 4 EF-Tu.GTP.gln1-tRNA + 2 EF-Tu.GTP.gln2-tRNA + 3 EF-Tu.GTP.glu1-tRNA + 39 EF-Tu.GTP.gly1-tRNA + 4 EF-Tu.GTP.glyT-tRNA + 7 EF-Tu.GTP.glyU-tRNA + 5 EF-Tu.GTP.hisR-tRNA + 27 EF-Tu.GTP.ile1-tRNA + 27 EF-Tu.GTP.leu1-tRNA + 7 EF-Tu.GTP.leu2-tRNA + 17 EF-Tu.GTP.leuU-tRNA + EF-Tu.GTP.leuW-tRNA + 8 EF-Tu.GTP.leuZ-tRNA + 8 EF-Tu.GTP.lys1-tRNA + 14 EF-Tu.GTP.met1-tRNA + 25 EF-Tu.GTP.phe1-tRNA + 7 EF-Tu.GTP.pro1-tRNA + 3 EF-Tu.GTP.pro2-tRNA + EF-Tu.GTP.proL-tRNA + 2 EF-Tu.GTP.proM-tRNA + 3 EF-Tu.GTP.ser1-tRNA + EF-Tu.GTP.ser2-tRNA + 10 EF-Tu.GTP.ser3-tRNA + 4 EF-Tu.GTP.serT-tRNA + 8 EF-Tu.GTP.serV-tRNA + 15 EF-Tu.GTP.thr1-tRNA + 4 EF-Tu.GTP.thr2-tRNA + 7 EF-Tu.GTP.thr3-tRNA + EF-Tu.GTP.thrU-tRNA + 9 EF-Tu.GTP.trpT-tRNA + 9 EF-Tu.GTP.tyr1-tRNA + 18 EF-Tu.GTP.val1-tRNA + 14 EF-Tu.GTP.val2-tRNA + 10 EF-Tu.GTP.val3-tRNA + 2090 mg2 + rib_ini_b0336_1 -> rib_70_elo1_b0336_1_cplx. tl_elo_b0336_1_rib1, no gene assigned.
- 417 H2O + rib_70_elo1_b0336_1_cplx -> 417 EF-G.GDP + 417 EF-Tu.GDP + 43 ala1_tRNA + 9 ala2_tRNA + 7 arg1_tRNA + 2 argX_tRNA + 21 asn1_tRNA + 10 asp1_tRNA + 2 cysT_tRNA + fmet_tRNA + 4 gln1_tRNA + 2 gln2_tRNA + 2 glu1_tRNA + 39 gly1_tRNA + 4 glyT_tRNA + 7 glyU_tRNA + 834 H+ + 5 hisR_tRNA + 27 ile1_tRNA + 27 leu1_tRNA + 7 leu2_tRNA + 17 leuU_tRNA + leuW_tRNA + 8 leuZ_tRNA + 8 lys1_tRNA + 14 met1_tRNA + 2090 mg2 + 25 phe1_tRNA + 834 Phosphate + 7 pro1_tRNA + 3 pro2_tRNA + proL_tRNA + 2 proM_tRNA + rib_70_elo2_b0336_1_cplx + 3 ser1_tRNA + ser2_tRNA + 10 ser3_tRNA + 4 serT_tRNA + 8 serV_tRNA + 15 thr1_tRNA + 4 thr2_tRNA + 7 thr3_tRNA + thrU_tRNA + 9 trpT_tRNA + 9 tyr1_tRNA + 18 val1_tRNA + 14 val2_tRNA + 10 val3_tRNA. tl_elo_b0336_1_rib2, no gene assigned.
- 10032 EF-G.GTP + 1032 EF-Tu.GTP.ala1-tRNA + 216 EF-Tu.GTP.ala2-tRNA + 168 EF-Tu.GTP.arg1-tRNA + 48 EF-Tu.GTP.argX-tRNA + 504 EF-Tu.GTP.asn1-tRNA + 240 EF-Tu.GTP.asp1-tRNA + 48 EF-Tu.GTP.cysT-tRNA + 96 EF-Tu.GTP.gln1-tRNA + 48 EF-Tu.GTP.gln2-tRNA + 72 EF-Tu.GTP.glu1-tRNA + 936 EF-Tu.GTP.gly1-tRNA + 96 EF-Tu.GTP.glyT-tRNA + 168 EF-Tu.GTP.glyU-tRNA + 120 EF-Tu.GTP.hisR-tRNA + 648 EF-Tu.GTP.ile1-tRNA + 648 EF-Tu.GTP.leu1-tRNA + 168 EF-Tu.GTP.leu2-tRNA + 408 EF-Tu.GTP.leuU-tRNA + 24 EF-Tu.GTP.leuW-tRNA + 192 EF-Tu.GTP.leuZ-tRNA + 192 EF-Tu.GTP.lys1-tRNA + 336 EF-Tu.GTP.met1-tRNA + 600 EF-Tu.GTP.phe1-tRNA + 168 EF-Tu.GTP.pro1-tRNA + 72 EF-Tu.GTP.pro2-tRNA + 24 EF-Tu.GTP.proL-tRNA + 48 EF-Tu.GTP.proM-tRNA + 72 EF-Tu.GTP.ser1-tRNA + 24 EF-Tu.GTP.ser2-tRNA + 240 EF-Tu.GTP.ser3-tRNA + 96 EF-Tu.GTP.serT-tRNA + 192 EF-Tu.GTP.serV-tRNA + 360 EF-Tu.GTP.thr1-tRNA + 96 EF-Tu.GTP.thr2-tRNA + 168 EF-Tu.GTP.thr3-tRNA + 24 EF-Tu.GTP.thrU-tRNA + 216 EF-Tu.GTP.trpT-tRNA + 216 EF-Tu.GTP.tyr1-tRNA + 432 EF-Tu.GTP.val1-tRNA + 336 EF-Tu.GTP.val2-tRNA + 240 EF-Tu.GTP.val3-tRNA + 50160 mg2 + rib_ini_b0336_24 -> rib_70_elo1_b0336_24_cplx. tl_elo_b0336_24_rib1, no gene assigned.
- 10008 H2O + rib_70_elo1_b0336_24_cplx -> 10008 EF-G.GDP + 10008 EF-Tu.GDP + 1032 ala1_tRNA + 216 ala2_tRNA + 168 arg1_tRNA + 48 argX_tRNA + 504 asn1_tRNA + 240 asp1_tRNA + 48 cysT_tRNA + 24 fmet_tRNA + 96 gln1_tRNA + 48 gln2_tRNA + 48 glu1_tRNA + 936 gly1_tRNA + 96 glyT_tRNA + 168 glyU_tRNA + 20016 H+ + 120 hisR_tRNA + 648 ile1_tRNA + 648 leu1_tRNA + 168 leu2_tRNA + 408 leuU_tRNA + 24 leuW_tRNA + 192 leuZ_tRNA + 192 lys1_tRNA + 336 met1_tRNA + 50160 mg2 + 600 phe1_tRNA + 20016 Phosphate + 168 pro1_tRNA + 72 pro2_tRNA + 24 proL_tRNA + 48 proM_tRNA + rib_70_elo2_b0336_24_cplx + 72 ser1_tRNA + 24 ser2_tRNA + 240 ser3_tRNA + 96 serT_tRNA + 192 serV_tRNA + 360 thr1_tRNA + 96 thr2_tRNA + 168 thr3_tRNA + 24 thrU_tRNA + 216 trpT_tRNA + 216 tyr1_tRNA + 432 val1_tRNA + 336 val2_tRNA + 240 val3_tRNA. tl_elo_b0336_24_rib2, no gene assigned.
- 5112 EF-G.GTP + 276 EF-Tu.GTP.ala1-tRNA + 192 EF-Tu.GTP.ala2-tRNA + 240 EF-Tu.GTP.arg1-tRNA + 12 EF-Tu.GTP.argW-tRNA + 12 EF-Tu.GTP.argX-tRNA + 240 EF-Tu.GTP.asn1-tRNA + 276 EF-Tu.GTP.asp1-tRNA + 36 EF-Tu.GTP.cysT-tRNA + 156 EF-Tu.GTP.gln1-tRNA + 156 EF-Tu.GTP.gln2-tRNA + 312 EF-Tu.GTP.glu1-tRNA + 228 EF-Tu.GTP.gly1-tRNA + 60 EF-Tu.GTP.glyT-tRNA + 96 EF-Tu.GTP.glyU-tRNA + 228 EF-Tu.GTP.hisR-tRNA + 312 EF-Tu.GTP.ile1-tRNA + 24 EF-Tu.GTP.ile2-tRNA + 324 EF-Tu.GTP.leu1-tRNA + 72 EF-Tu.GTP.leu2-tRNA + 12 EF-Tu.GTP.leuU-tRNA + 12 EF-Tu.GTP.leuW-tRNA + 96 EF-Tu.GTP.leuZ-tRNA + 156 EF-Tu.GTP.lys1-tRNA + 108 EF-Tu.GTP.met1-tRNA + 156 EF-Tu.GTP.phe1-tRNA + 132 EF-Tu.GTP.pro1-tRNA + 12 EF-Tu.GTP.pro2-tRNA + 24 EF-Tu.GTP.proL-tRNA + 48 EF-Tu.GTP.proM-tRNA + 60 EF-Tu.GTP.ser1-tRNA + 72 EF-Tu.GTP.ser3-tRNA + 12 EF-Tu.GTP.serT-tRNA + 72 EF-Tu.GTP.serV-tRNA + 156 EF-Tu.GTP.thr1-tRNA + 24 EF-Tu.GTP.thr2-tRNA + 108 EF-Tu.GTP.thr3-tRNA + 24 EF-Tu.GTP.thrU-tRNA + 84 EF-Tu.GTP.trpT-tRNA + 144 EF-Tu.GTP.tyr1-tRNA + 156 EF-Tu.GTP.val1-tRNA + 108 EF-Tu.GTP.val2-tRNA + 84 EF-Tu.GTP.val3-tRNA + 25560 mg2 + rib_ini_b0337_12 -> rib_70_elo1_b0337_12_cplx. tl_elo_b0337_12_rib1, no gene assigned.
- 5100 H2O + rib_70_elo1_b0337_12_cplx -> 5100 EF-G.GDP + 5100 EF-Tu.GDP + 276 ala1_tRNA + 192 ala2_tRNA + 228 arg1_tRNA + 12 argW_tRNA + 12 argX_tRNA + 240 asn1_tRNA + 276 asp1_tRNA + 36 cysT_tRNA + 12 fmet_tRNA + 156 gln1_tRNA + 156 gln2_tRNA + 312 glu1_tRNA + 228 gly1_tRNA + 60 glyT_tRNA + 96 glyU_tRNA + 10200 H+ + 228 hisR_tRNA + 312 ile1_tRNA + 24 ile2_tRNA + 324 leu1_tRNA + 72 leu2_tRNA + 12 leuU_tRNA + 12 leuW_tRNA + 96 leuZ_tRNA + 156 lys1_tRNA + 108 met1_tRNA + 25560 mg2 + 156 phe1_tRNA + 10200 Phosphate + 132 pro1_tRNA + 12 pro2_tRNA + 24 proL_tRNA + 48 proM_tRNA + rib_70_elo2_b0337_12_cplx + 60 ser1_tRNA + 72 ser3_tRNA + 12 serT_tRNA + 72 serV_tRNA + 156 thr1_tRNA + 24 thr2_tRNA + 108 thr3_tRNA + 24 thrU_tRNA + 84 trpT_tRNA + 144 tyr1_tRNA + 156 val1_tRNA + 108 val2_tRNA + 84 val3_tRNA. tl_elo_b0337_12_rib2, no gene assigned.
- 426 EF-G.GTP + 23 EF-Tu.GTP.ala1-tRNA + 16 EF-Tu.GTP.ala2-tRNA + 20 EF-Tu.GTP.arg1-tRNA + EF-Tu.GTP.argW-tRNA + EF-Tu.GTP.argX-tRNA + 20 EF-Tu.GTP.asn1-tRNA + 23 EF-Tu.GTP.asp1-tRNA + 3 EF-Tu.GTP.cysT-tRNA + 13 EF-Tu.GTP.gln1-tRNA + 13 EF-Tu.GTP.gln2-tRNA + 26 EF-Tu.GTP.glu1-tRNA + 19 EF-Tu.GTP.gly1-tRNA + 5 EF-Tu.GTP.glyT-tRNA + 8 EF-Tu.GTP.glyU-tRNA + 19 EF-Tu.GTP.hisR-tRNA + 26 EF-Tu.GTP.ile1-tRNA + 2 EF-Tu.GTP.ile2-tRNA + 27 EF-Tu.GTP.leu1-tRNA + 6 EF-Tu.GTP.leu2-tRNA + EF-Tu.GTP.leuU-tRNA + EF-Tu.GTP.leuW-tRNA + 8 EF-Tu.GTP.leuZ-tRNA + 13 EF-Tu.GTP.lys1-tRNA + 9 EF-Tu.GTP.met1-tRNA + 13 EF-Tu.GTP.phe1-tRNA + 11 EF-Tu.GTP.pro1-tRNA + EF-Tu.GTP.pro2-tRNA + 2 EF-Tu.GTP.proL-tRNA + 4 EF-Tu.GTP.proM-tRNA + 5 EF-Tu.GTP.ser1-tRNA + 6 EF-Tu.GTP.ser3-tRNA + EF-Tu.GTP.serT-tRNA + 6 EF-Tu.GTP.serV-tRNA + 13 EF-Tu.GTP.thr1-tRNA + 2 EF-Tu.GTP.thr2-tRNA + 9 EF-Tu.GTP.thr3-tRNA + 2 EF-Tu.GTP.thrU-tRNA + 7 EF-Tu.GTP.trpT-tRNA + 12 EF-Tu.GTP.tyr1-tRNA + 13 EF-Tu.GTP.val1-tRNA + 9 EF-Tu.GTP.val2-tRNA + 7 EF-Tu.GTP.val3-tRNA + 2130 mg2 + rib_ini_b0337_1 -> rib_70_elo1_b0337_1_cplx. tl_elo_b0337_1_rib1, no gene assigned.
- 425 H2O + rib_70_elo1_b0337_1_cplx -> 425 EF-G.GDP + 425 EF-Tu.GDP + 23 ala1_tRNA + 16 ala2_tRNA + 19 arg1_tRNA + argW_tRNA + argX_tRNA + 20 asn1_tRNA + 23 asp1_tRNA + 3 cysT_tRNA + fmet_tRNA + 13 gln1_tRNA + 13 gln2_tRNA + 26 glu1_tRNA + 19 gly1_tRNA + 5 glyT_tRNA + 8 glyU_tRNA + 850 H+ + 19 hisR_tRNA + 26 ile1_tRNA + 2 ile2_tRNA + 27 leu1_tRNA + 6 leu2_tRNA + leuU_tRNA + leuW_tRNA + 8 leuZ_tRNA + 13 lys1_tRNA + 9 met1_tRNA + 2130 mg2 + 13 phe1_tRNA + 850 Phosphate + 11 pro1_tRNA + pro2_tRNA + 2 proL_tRNA + 4 proM_tRNA + rib_70_elo2_b0337_1_cplx + 5 ser1_tRNA + 6 ser3_tRNA + serT_tRNA + 6 serV_tRNA + 13 thr1_tRNA + 2 thr2_tRNA + 9 thr3_tRNA + 2 thrU_tRNA + 7 trpT_tRNA + 12 tyr1_tRNA + 13 val1_tRNA + 9 val2_tRNA + 7 val3_tRNA. tl_elo_b0337_1_rib2, no gene assigned.
- 10650 EF-G.GTP + 575 EF-Tu.GTP.ala1-tRNA + 400 EF-Tu.GTP.ala2-tRNA + 500 EF-Tu.GTP.arg1-tRNA + 25 EF-Tu.GTP.argW-tRNA + 25 EF-Tu.GTP.argX-tRNA + 500 EF-Tu.GTP.asn1-tRNA + 575 EF-Tu.GTP.asp1-tRNA + 75 EF-Tu.GTP.cysT-tRNA + 325 EF-Tu.GTP.gln1-tRNA + 325 EF-Tu.GTP.gln2-tRNA + 650 EF-Tu.GTP.glu1-tRNA + 475 EF-Tu.GTP.gly1-tRNA + 125 EF-Tu.GTP.glyT-tRNA + 200 EF-Tu.GTP.glyU-tRNA + 475 EF-Tu.GTP.hisR-tRNA + 650 EF-Tu.GTP.ile1-tRNA + 50 EF-Tu.GTP.ile2-tRNA + 675 EF-Tu.GTP.leu1-tRNA + 150 EF-Tu.GTP.leu2-tRNA + 25 EF-Tu.GTP.leuU-tRNA + 25 EF-Tu.GTP.leuW-tRNA + 200 EF-Tu.GTP.leuZ-tRNA + 325 EF-Tu.GTP.lys1-tRNA + 225 EF-Tu.GTP.met1-tRNA + 325 EF-Tu.GTP.phe1-tRNA + 275 EF-Tu.GTP.pro1-tRNA + 25 EF-Tu.GTP.pro2-tRNA + 50 EF-Tu.GTP.proL-tRNA + 100 EF-Tu.GTP.proM-tRNA + 125 EF-Tu.GTP.ser1-tRNA + 150 EF-Tu.GTP.ser3-tRNA + 25 EF-Tu.GTP.serT-tRNA + 150 EF-Tu.GTP.serV-tRNA + 325 EF-Tu.GTP.thr1-tRNA + 50 EF-Tu.GTP.thr2-tRNA + 225 EF-Tu.GTP.thr3-tRNA + 50 EF-Tu.GTP.thrU-tRNA + 175 EF-Tu.GTP.trpT-tRNA + 300 EF-Tu.GTP.tyr1-tRNA + 325 EF-Tu.GTP.val1-tRNA + 225 EF-Tu.GTP.val2-tRNA + 175 EF-Tu.GTP.val3-tRNA + 53250 mg2 + rib_ini_b0337_25 -> rib_70_elo1_b0337_25_cplx. tl_elo_b0337_25_rib1, no gene assigned.
- 10625 H2O + rib_70_elo1_b0337_25_cplx -> 10625 EF-G.GDP + 10625 EF-Tu.GDP + 575 ala1_tRNA + 400 ala2_tRNA + 475 arg1_tRNA + 25 argW_tRNA + 25 argX_tRNA + 500 asn1_tRNA + 575 asp1_tRNA + 75 cysT_tRNA + 25 fmet_tRNA + 325 gln1_tRNA + 325 gln2_tRNA + 650 glu1_tRNA + 475 gly1_tRNA + 125 glyT_tRNA + 200 glyU_tRNA + 21250 H+ + 475 hisR_tRNA + 650 ile1_tRNA + 50 ile2_tRNA + 675 leu1_tRNA + 150 leu2_tRNA + 25 leuU_tRNA + 25 leuW_tRNA + 200 leuZ_tRNA + 325 lys1_tRNA + 225 met1_tRNA + 53250 mg2 + 325 phe1_tRNA + 21250 Phosphate + 275 pro1_tRNA + 25 pro2_tRNA + 50 proL_tRNA + 100 proM_tRNA + rib_70_elo2_b0337_25_cplx + 125 ser1_tRNA + 150 ser3_tRNA + 25 serT_tRNA + 150 serV_tRNA + 325 thr1_tRNA + 50 thr2_tRNA + 225 thr3_tRNA + 50 thrU_tRNA + 175 trpT_tRNA + 300 tyr1_tRNA + 325 val1_tRNA + 225 val2_tRNA + 175 val3_tRNA. tl_elo_b0337_25_rib2, no gene assigned.
- 2616 EF-G.GTP + 240 EF-Tu.GTP.ala1-tRNA + 120 EF-Tu.GTP.ala2-tRNA + 156 EF-Tu.GTP.arg1-tRNA + 36 EF-Tu.GTP.argX-tRNA + 84 EF-Tu.GTP.asn1-tRNA + 108 EF-Tu.GTP.asp1-tRNA + 72 EF-Tu.GTP.cysT-tRNA + 72 EF-Tu.GTP.gln1-tRNA + 48 EF-Tu.GTP.gln2-tRNA + 144 EF-Tu.GTP.glu1-tRNA + 108 EF-Tu.GTP.gly1-tRNA + 12 EF-Tu.GTP.glyT-tRNA + 24 EF-Tu.GTP.glyU-tRNA + 72 EF-Tu.GTP.hisR-tRNA + 144 EF-Tu.GTP.ile1-tRNA + 12 EF-Tu.GTP.ile2-tRNA + 96 EF-Tu.GTP.leu1-tRNA + 36 EF-Tu.GTP.leu2-tRNA + 48 EF-Tu.GTP.leuU-tRNA + 12 EF-Tu.GTP.leuW-tRNA + 12 EF-Tu.GTP.leuZ-tRNA + 60 EF-Tu.GTP.lys1-tRNA + 48 EF-Tu.GTP.met1-tRNA + 96 EF-Tu.GTP.phe1-tRNA + 84 EF-Tu.GTP.pro1-tRNA + 60 EF-Tu.GTP.pro2-tRNA + 12 EF-Tu.GTP.proL-tRNA + 24 EF-Tu.GTP.proM-tRNA + 72 EF-Tu.GTP.ser1-tRNA + 24 EF-Tu.GTP.ser2-tRNA + 24 EF-Tu.GTP.ser3-tRNA + 24 EF-Tu.GTP.serT-tRNA + 60 EF-Tu.GTP.serV-tRNA + 36 EF-Tu.GTP.thr1-tRNA + 12 EF-Tu.GTP.thr2-tRNA + 12 EF-Tu.GTP.thr3-tRNA + 24 EF-Tu.GTP.thrU-tRNA + 24 EF-Tu.GTP.trpT-tRNA + 48 EF-Tu.GTP.tyr1-tRNA + 84 EF-Tu.GTP.val1-tRNA + 84 EF-Tu.GTP.val2-tRNA + 48 EF-Tu.GTP.val3-tRNA + 13080 mg2 + rib_ini_b0339_12 -> rib_70_elo1_b0339_12_cplx. tl_elo_b0339_12_rib1, no gene assigned.
- 2604 H2O + rib_70_elo1_b0339_12_cplx -> 2604 EF-G.GDP + 2604 EF-Tu.GDP + 228 ala1_tRNA + 120 ala2_tRNA + 156 arg1_tRNA + 36 argX_tRNA + 84 asn1_tRNA + 108 asp1_tRNA + 72 cysT_tRNA + 12 fmet_tRNA + 72 gln1_tRNA + 48 gln2_tRNA + 144 glu1_tRNA + 108 gly1_tRNA + 12 glyT_tRNA + 24 glyU_tRNA + 5208 H+ + 72 hisR_tRNA + 144 ile1_tRNA + 12 ile2_tRNA + 96 leu1_tRNA + 36 leu2_tRNA + 48 leuU_tRNA + 12 leuW_tRNA + 12 leuZ_tRNA + 60 lys1_tRNA + 48 met1_tRNA + 13080 mg2 + 96 phe1_tRNA + 5208 Phosphate + 84 pro1_tRNA + 60 pro2_tRNA + 12 proL_tRNA + 24 proM_tRNA + rib_70_elo2_b0339_12_cplx + 72 ser1_tRNA + 24 ser2_tRNA + 24 ser3_tRNA + 24 serT_tRNA + 60 serV_tRNA + 36 thr1_tRNA + 12 thr2_tRNA + 12 thr3_tRNA + 24 thrU_tRNA + 24 trpT_tRNA + 48 tyr1_tRNA + 84 val1_tRNA + 84 val2_tRNA + 48 val3_tRNA. tl_elo_b0339_12_rib2, no gene assigned.
- 218 EF-G.GTP + 20 EF-Tu.GTP.ala1-tRNA + 10 EF-Tu.GTP.ala2-tRNA + 13 EF-Tu.GTP.arg1-tRNA + 3 EF-Tu.GTP.argX-tRNA + 7 EF-Tu.GTP.asn1-tRNA + 9 EF-Tu.GTP.asp1-tRNA + 6 EF-Tu.GTP.cysT-tRNA + 6 EF-Tu.GTP.gln1-tRNA + 4 EF-Tu.GTP.gln2-tRNA + 12 EF-Tu.GTP.glu1-tRNA + 9 EF-Tu.GTP.gly1-tRNA + EF-Tu.GTP.glyT-tRNA + 2 EF-Tu.GTP.glyU-tRNA + 6 EF-Tu.GTP.hisR-tRNA + 12 EF-Tu.GTP.ile1-tRNA + EF-Tu.GTP.ile2-tRNA + 8 EF-Tu.GTP.leu1-tRNA + 3 EF-Tu.GTP.leu2-tRNA + 4 EF-Tu.GTP.leuU-tRNA + EF-Tu.GTP.leuW-tRNA + EF-Tu.GTP.leuZ-tRNA + 5 EF-Tu.GTP.lys1-tRNA + 4 EF-Tu.GTP.met1-tRNA + 8 EF-Tu.GTP.phe1-tRNA + 7 EF-Tu.GTP.pro1-tRNA + 5 EF-Tu.GTP.pro2-tRNA + EF-Tu.GTP.proL-tRNA + 2 EF-Tu.GTP.proM-tRNA + 6 EF-Tu.GTP.ser1-tRNA + 2 EF-Tu.GTP.ser2-tRNA + 2 EF-Tu.GTP.ser3-tRNA + 2 EF-Tu.GTP.serT-tRNA + 5 EF-Tu.GTP.serV-tRNA + 3 EF-Tu.GTP.thr1-tRNA + EF-Tu.GTP.thr2-tRNA + EF-Tu.GTP.thr3-tRNA + 2 EF-Tu.GTP.thrU-tRNA + 2 EF-Tu.GTP.trpT-tRNA + 4 EF-Tu.GTP.tyr1-tRNA + 7 EF-Tu.GTP.val1-tRNA + 7 EF-Tu.GTP.val2-tRNA + 4 EF-Tu.GTP.val3-tRNA + 1090 mg2 + rib_ini_b0339_1 -> rib_70_elo1_b0339_1_cplx. tl_elo_b0339_1_rib1, no gene assigned.
- 217 H2O + rib_70_elo1_b0339_1_cplx -> 217 EF-G.GDP + 217 EF-Tu.GDP + 19 ala1_tRNA + 10 ala2_tRNA + 13 arg1_tRNA + 3 argX_tRNA + 7 asn1_tRNA + 9 asp1_tRNA + 6 cysT_tRNA + fmet_tRNA + 6 gln1_tRNA + 4 gln2_tRNA + 12 glu1_tRNA + 9 gly1_tRNA + glyT_tRNA + 2 glyU_tRNA + 434 H+ + 6 hisR_tRNA + 12 ile1_tRNA + ile2_tRNA + 8 leu1_tRNA + 3 leu2_tRNA + 4 leuU_tRNA + leuW_tRNA + leuZ_tRNA + 5 lys1_tRNA + 4 met1_tRNA + 1090 mg2 + 8 phe1_tRNA + 434 Phosphate + 7 pro1_tRNA + 5 pro2_tRNA + proL_tRNA + 2 proM_tRNA + rib_70_elo2_b0339_1_cplx + 6 ser1_tRNA + 2 ser2_tRNA + 2 ser3_tRNA + 2 serT_tRNA + 5 serV_tRNA + 3 thr1_tRNA + thr2_tRNA + thr3_tRNA + 2 thrU_tRNA + 2 trpT_tRNA + 4 tyr1_tRNA + 7 val1_tRNA + 7 val2_tRNA + 4 val3_tRNA. tl_elo_b0339_1_rib2, no gene assigned.
- 1308 EF-G.GTP + 120 EF-Tu.GTP.ala1-tRNA + 60 EF-Tu.GTP.ala2-tRNA + 78 EF-Tu.GTP.arg1-tRNA + 18 EF-Tu.GTP.argX-tRNA + 42 EF-Tu.GTP.asn1-tRNA + 54 EF-Tu.GTP.asp1-tRNA + 36 EF-Tu.GTP.cysT-tRNA + 36 EF-Tu.GTP.gln1-tRNA + 24 EF-Tu.GTP.gln2-tRNA + 72 EF-Tu.GTP.glu1-tRNA + 54 EF-Tu.GTP.gly1-tRNA + 6 EF-Tu.GTP.glyT-tRNA + 12 EF-Tu.GTP.glyU-tRNA + 36 EF-Tu.GTP.hisR-tRNA + 72 EF-Tu.GTP.ile1-tRNA + 6 EF-Tu.GTP.ile2-tRNA + 48 EF-Tu.GTP.leu1-tRNA + 18 EF-Tu.GTP.leu2-tRNA + 24 EF-Tu.GTP.leuU-tRNA + 6 EF-Tu.GTP.leuW-tRNA + 6 EF-Tu.GTP.leuZ-tRNA + 30 EF-Tu.GTP.lys1-tRNA + 24 EF-Tu.GTP.met1-tRNA + 48 EF-Tu.GTP.phe1-tRNA + 42 EF-Tu.GTP.pro1-tRNA + 30 EF-Tu.GTP.pro2-tRNA + 6 EF-Tu.GTP.proL-tRNA + 12 EF-Tu.GTP.proM-tRNA + 36 EF-Tu.GTP.ser1-tRNA + 12 EF-Tu.GTP.ser2-tRNA + 12 EF-Tu.GTP.ser3-tRNA + 12 EF-Tu.GTP.serT-tRNA + 30 EF-Tu.GTP.serV-tRNA + 18 EF-Tu.GTP.thr1-tRNA + 6 EF-Tu.GTP.thr2-tRNA + 6 EF-Tu.GTP.thr3-tRNA + 12 EF-Tu.GTP.thrU-tRNA + 12 EF-Tu.GTP.trpT-tRNA + 24 EF-Tu.GTP.tyr1-tRNA + 42 EF-Tu.GTP.val1-tRNA + 42 EF-Tu.GTP.val2-tRNA + 24 EF-Tu.GTP.val3-tRNA + 6540 mg2 + rib_ini_b0339_6 -> rib_70_elo1_b0339_6_cplx. tl_elo_b0339_6_rib1, no gene assigned.
- 1302 H2O + rib_70_elo1_b0339_6_cplx -> 1302 EF-G.GDP + 1302 EF-Tu.GDP + 114 ala1_tRNA + 60 ala2_tRNA + 78 arg1_tRNA + 18 argX_tRNA + 42 asn1_tRNA + 54 asp1_tRNA + 36 cysT_tRNA + 6 fmet_tRNA + 36 gln1_tRNA + 24 gln2_tRNA + 72 glu1_tRNA + 54 gly1_tRNA + 6 glyT_tRNA + 12 glyU_tRNA + 2604 H+ + 36 hisR_tRNA + 72 ile1_tRNA + 6 ile2_tRNA + 48 leu1_tRNA + 18 leu2_tRNA + 24 leuU_tRNA + 6 leuW_tRNA + 6 leuZ_tRNA + 30 lys1_tRNA + 24 met1_tRNA + 6540 mg2 + 48 phe1_tRNA + 2604 Phosphate + 42 pro1_tRNA + 30 pro2_tRNA + 6 proL_tRNA + 12 proM_tRNA + rib_70_elo2_b0339_6_cplx + 36 ser1_tRNA + 12 ser2_tRNA + 12 ser3_tRNA + 12 serT_tRNA + 30 serV_tRNA + 18 thr1_tRNA + 6 thr2_tRNA + 6 thr3_tRNA + 12 thrU_tRNA + 12 trpT_tRNA + 24 tyr1_tRNA + 42 val1_tRNA + 42 val2_tRNA + 24 val3_tRNA. tl_elo_b0339_6_rib2, no gene assigned.
- 155 EF-G.GTP + 10 EF-Tu.GTP.ala1-tRNA + 8 EF-Tu.GTP.ala2-tRNA + 7 EF-Tu.GTP.arg1-tRNA + 3 EF-Tu.GTP.asn1-tRNA + 15 EF-Tu.GTP.asp1-tRNA + EF-Tu.GTP.cysT-tRNA + 5 EF-Tu.GTP.gln1-tRNA + EF-Tu.GTP.gln2-tRNA + 7 EF-Tu.GTP.glu1-tRNA + 10 EF-Tu.GTP.gly1-tRNA + EF-Tu.GTP.glyU-tRNA + EF-Tu.GTP.hisR-tRNA + 13 EF-Tu.GTP.ile1-tRNA + 8 EF-Tu.GTP.leu1-tRNA + 5 EF-Tu.GTP.leu2-tRNA + 7 EF-Tu.GTP.leuU-tRNA + EF-Tu.GTP.leuW-tRNA + EF-Tu.GTP.leuZ-tRNA + 11 EF-Tu.GTP.lys1-tRNA + 3 EF-Tu.GTP.met1-tRNA + 6 EF-Tu.GTP.phe1-tRNA + 3 EF-Tu.GTP.pro1-tRNA + EF-Tu.GTP.pro2-tRNA + 3 EF-Tu.GTP.proM-tRNA + EF-Tu.GTP.ser1-tRNA + 2 EF-Tu.GTP.serT-tRNA + 2 EF-Tu.GTP.serV-tRNA + 5 EF-Tu.GTP.thr1-tRNA + EF-Tu.GTP.thr2-tRNA + EF-Tu.GTP.thr3-tRNA + EF-Tu.GTP.thrU-tRNA + 4 EF-Tu.GTP.tyr1-tRNA + 3 EF-Tu.GTP.val1-tRNA + 2 EF-Tu.GTP.val2-tRNA + 2 EF-Tu.GTP.val3-tRNA + 775 mg2 + rib_ini_b0340_1 -> rib_70_elo1_b0340_1_cplx. tl_elo_b0340_1_rib1, no gene assigned.
- 154 H2O + rib_70_elo1_b0340_1_cplx -> 154 EF-G.GDP + 154 EF-Tu.GDP + 10 ala1_tRNA + 8 ala2_tRNA + 7 arg1_tRNA + 3 asn1_tRNA + 15 asp1_tRNA + cysT_tRNA + fmet_tRNA + 5 gln1_tRNA + gln2_tRNA + 7 glu1_tRNA + 10 gly1_tRNA + glyU_tRNA + 308 H+ + hisR_tRNA + 13 ile1_tRNA + 8 leu1_tRNA + 5 leu2_tRNA + 7 leuU_tRNA + leuW_tRNA + leuZ_tRNA + 11 lys1_tRNA + 3 met1_tRNA + 775 mg2 + 5 phe1_tRNA + 308 Phosphate + 3 pro1_tRNA + pro2_tRNA + 3 proM_tRNA + rib_70_elo2_b0340_1_cplx + ser1_tRNA + 2 serT_tRNA + 2 serV_tRNA + 5 thr1_tRNA + thr2_tRNA + thr3_tRNA + thrU_tRNA + 4 tyr1_tRNA + 3 val1_tRNA + 2 val2_tRNA + 2 val3_tRNA. tl_elo_b0340_1_rib2, no gene assigned.
- 620 EF-G.GTP + 40 EF-Tu.GTP.ala1-tRNA + 32 EF-Tu.GTP.ala2-tRNA + 28 EF-Tu.GTP.arg1-tRNA + 12 EF-Tu.GTP.asn1-tRNA + 60 EF-Tu.GTP.asp1-tRNA + 4 EF-Tu.GTP.cysT-tRNA + 20 EF-Tu.GTP.gln1-tRNA + 4 EF-Tu.GTP.gln2-tRNA + 28 EF-Tu.GTP.glu1-tRNA + 40 EF-Tu.GTP.gly1-tRNA + 4 EF-Tu.GTP.glyU-tRNA + 4 EF-Tu.GTP.hisR-tRNA + 52 EF-Tu.GTP.ile1-tRNA + 32 EF-Tu.GTP.leu1-tRNA + 20 EF-Tu.GTP.leu2-tRNA + 28 EF-Tu.GTP.leuU-tRNA + 4 EF-Tu.GTP.leuW-tRNA + 4 EF-Tu.GTP.leuZ-tRNA + 44 EF-Tu.GTP.lys1-tRNA + 12 EF-Tu.GTP.met1-tRNA + 24 EF-Tu.GTP.phe1-tRNA + 12 EF-Tu.GTP.pro1-tRNA + 4 EF-Tu.GTP.pro2-tRNA + 12 EF-Tu.GTP.proM-tRNA + 4 EF-Tu.GTP.ser1-tRNA + 8 EF-Tu.GTP.serT-tRNA + 8 EF-Tu.GTP.serV-tRNA + 20 EF-Tu.GTP.thr1-tRNA + 4 EF-Tu.GTP.thr2-tRNA + 4 EF-Tu.GTP.thr3-tRNA + 4 EF-Tu.GTP.thrU-tRNA + 16 EF-Tu.GTP.tyr1-tRNA + 12 EF-Tu.GTP.val1-tRNA + 8 EF-Tu.GTP.val2-tRNA + 8 EF-Tu.GTP.val3-tRNA + 3100 mg2 + rib_ini_b0340_4 -> rib_70_elo1_b0340_4_cplx. tl_elo_b0340_4_rib1, no gene assigned.
- 616 H2O + rib_70_elo1_b0340_4_cplx -> 616 EF-G.GDP + 616 EF-Tu.GDP + 40 ala1_tRNA + 32 ala2_tRNA + 28 arg1_tRNA + 12 asn1_tRNA + 60 asp1_tRNA + 4 cysT_tRNA + 4 fmet_tRNA + 20 gln1_tRNA + 4 gln2_tRNA + 28 glu1_tRNA + 40 gly1_tRNA + 4 glyU_tRNA + 1232 H+ + 4 hisR_tRNA + 52 ile1_tRNA + 32 leu1_tRNA + 20 leu2_tRNA + 28 leuU_tRNA + 4 leuW_tRNA + 4 leuZ_tRNA + 44 lys1_tRNA + 12 met1_tRNA + 3100 mg2 + 20 phe1_tRNA + 1232 Phosphate + 12 pro1_tRNA + 4 pro2_tRNA + 12 proM_tRNA + rib_70_elo2_b0340_4_cplx + 4 ser1_tRNA + 8 serT_tRNA + 8 serV_tRNA + 20 thr1_tRNA + 4 thr2_tRNA + 4 thr3_tRNA + 4 thrU_tRNA + 16 tyr1_tRNA + 12 val1_tRNA + 8 val2_tRNA + 8 val3_tRNA. tl_elo_b0340_4_rib2, no gene assigned.
- 1395 EF-G.GTP + 90 EF-Tu.GTP.ala1-tRNA + 72 EF-Tu.GTP.ala2-tRNA + 63 EF-Tu.GTP.arg1-tRNA + 27 EF-Tu.GTP.asn1-tRNA + 135 EF-Tu.GTP.asp1-tRNA + 9 EF-Tu.GTP.cysT-tRNA + 45 EF-Tu.GTP.gln1-tRNA + 9 EF-Tu.GTP.gln2-tRNA + 63 EF-Tu.GTP.glu1-tRNA + 90 EF-Tu.GTP.gly1-tRNA + 9 EF-Tu.GTP.glyU-tRNA + 9 EF-Tu.GTP.hisR-tRNA + 117 EF-Tu.GTP.ile1-tRNA + 72 EF-Tu.GTP.leu1-tRNA + 45 EF-Tu.GTP.leu2-tRNA + 63 EF-Tu.GTP.leuU-tRNA + 9 EF-Tu.GTP.leuW-tRNA + 9 EF-Tu.GTP.leuZ-tRNA + 99 EF-Tu.GTP.lys1-tRNA + 27 EF-Tu.GTP.met1-tRNA + 54 EF-Tu.GTP.phe1-tRNA + 27 EF-Tu.GTP.pro1-tRNA + 9 EF-Tu.GTP.pro2-tRNA + 27 EF-Tu.GTP.proM-tRNA + 9 EF-Tu.GTP.ser1-tRNA + 18 EF-Tu.GTP.serT-tRNA + 18 EF-Tu.GTP.serV-tRNA + 45 EF-Tu.GTP.thr1-tRNA + 9 EF-Tu.GTP.thr2-tRNA + 9 EF-Tu.GTP.thr3-tRNA + 9 EF-Tu.GTP.thrU-tRNA + 36 EF-Tu.GTP.tyr1-tRNA + 27 EF-Tu.GTP.val1-tRNA + 18 EF-Tu.GTP.val2-tRNA + 18 EF-Tu.GTP.val3-tRNA + 6975 mg2 + rib_ini_b0340_9 -> rib_70_elo1_b0340_9_cplx. tl_elo_b0340_9_rib1, no gene assigned.
- 1386 H2O + rib_70_elo1_b0340_9_cplx -> 1386 EF-G.GDP + 1386 EF-Tu.GDP + 90 ala1_tRNA + 72 ala2_tRNA + 63 arg1_tRNA + 27 asn1_tRNA + 135 asp1_tRNA + 9 cysT_tRNA + 9 fmet_tRNA + 45 gln1_tRNA + 9 gln2_tRNA + 63 glu1_tRNA + 90 gly1_tRNA + 9 glyU_tRNA + 2772 H+ + 9 hisR_tRNA + 117 ile1_tRNA + 72 leu1_tRNA + 45 leu2_tRNA + 63 leuU_tRNA + 9 leuW_tRNA + 9 leuZ_tRNA + 99 lys1_tRNA + 27 met1_tRNA + 6975 mg2 + 45 phe1_tRNA + 2772 Phosphate + 27 pro1_tRNA + 9 pro2_tRNA + 27 proM_tRNA + rib_70_elo2_b0340_9_cplx + 9 ser1_tRNA + 18 serT_tRNA + 18 serV_tRNA + 45 thr1_tRNA + 9 thr2_tRNA + 9 thr3_tRNA + 9 thrU_tRNA + 36 tyr1_tRNA + 27 val1_tRNA + 18 val2_tRNA + 18 val3_tRNA. tl_elo_b0340_9_rib2, no gene assigned.
- 4213 EF-G.GTP + 341 EF-Tu.GTP.ala1-tRNA + 187 EF-Tu.GTP.ala2-tRNA + 154 EF-Tu.GTP.arg1-tRNA + 33 EF-Tu.GTP.argX-tRNA + 33 EF-Tu.GTP.asn1-tRNA + 33 EF-Tu.GTP.asp1-tRNA + 44 EF-Tu.GTP.cysT-tRNA + 99 EF-Tu.GTP.gln1-tRNA + 99 EF-Tu.GTP.gln2-tRNA + 66 EF-Tu.GTP.glu1-tRNA + 253 EF-Tu.GTP.gly1-tRNA + 44 EF-Tu.GTP.glyT-tRNA + 121 EF-Tu.GTP.glyU-tRNA + 77 EF-Tu.GTP.hisR-tRNA + 198 EF-Tu.GTP.ile1-tRNA + 22 EF-Tu.GTP.ile2-tRNA + 429 EF-Tu.GTP.leu1-tRNA + 99 EF-Tu.GTP.leu2-tRNA + 143 EF-Tu.GTP.leuU-tRNA + 11 EF-Tu.GTP.leuW-tRNA + 66 EF-Tu.GTP.leuZ-tRNA + 55 EF-Tu.GTP.lys1-tRNA + 176 EF-Tu.GTP.met1-tRNA + 165 EF-Tu.GTP.phe1-tRNA + 110 EF-Tu.GTP.pro1-tRNA + 33 EF-Tu.GTP.pro2-tRNA + 33 EF-Tu.GTP.proL-tRNA + 44 EF-Tu.GTP.proM-tRNA + 44 EF-Tu.GTP.ser1-tRNA + 33 EF-Tu.GTP.ser2-tRNA + 11 EF-Tu.GTP.ser3-tRNA + 187 EF-Tu.GTP.serV-tRNA + 66 EF-Tu.GTP.thr1-tRNA + 22 EF-Tu.GTP.thr2-tRNA + 44 EF-Tu.GTP.thr3-tRNA + 33 EF-Tu.GTP.thrU-tRNA + 176 EF-Tu.GTP.trpT-tRNA + 77 EF-Tu.GTP.tyr1-tRNA + 198 EF-Tu.GTP.val1-tRNA + 77 EF-Tu.GTP.val2-tRNA + 77 EF-Tu.GTP.val3-tRNA + 21065 mg2 + rib_ini_b0341_11 -> rib_70_elo1_b0341_11_cplx. tl_elo_b0341_11_rib1, no gene assigned.
- 4202 H2O + rib_70_elo1_b0341_11_cplx -> 4202 EF-G.GDP + 4202 EF-Tu.GDP + 330 ala1_tRNA + 187 ala2_tRNA + 154 arg1_tRNA + 33 argX_tRNA + 33 asn1_tRNA + 33 asp1_tRNA + 44 cysT_tRNA + 11 fmet_tRNA + 99 gln1_tRNA + 99 gln2_tRNA + 66 glu1_tRNA + 253 gly1_tRNA + 44 glyT_tRNA + 121 glyU_tRNA + 8404 H+ + 77 hisR_tRNA + 198 ile1_tRNA + 22 ile2_tRNA + 429 leu1_tRNA + 99 leu2_tRNA + 143 leuU_tRNA + 11 leuW_tRNA + 66 leuZ_tRNA + 55 lys1_tRNA + 176 met1_tRNA + 21065 mg2 + 165 phe1_tRNA + 8404 Phosphate + 110 pro1_tRNA + 33 pro2_tRNA + 33 proL_tRNA + 44 proM_tRNA + rib_70_elo2_b0341_11_cplx + 44 ser1_tRNA + 33 ser2_tRNA + 11 ser3_tRNA + 187 serV_tRNA + 66 thr1_tRNA + 22 thr2_tRNA + 44 thr3_tRNA + 33 thrU_tRNA + 176 trpT_tRNA + 77 tyr1_tRNA + 198 val1_tRNA + 77 val2_tRNA + 77 val3_tRNA. tl_elo_b0341_11_rib2, no gene assigned.
- 383 EF-G.GTP + 31 EF-Tu.GTP.ala1-tRNA + 17 EF-Tu.GTP.ala2-tRNA + 14 EF-Tu.GTP.arg1-tRNA + 3 EF-Tu.GTP.argX-tRNA + 3 EF-Tu.GTP.asn1-tRNA + 3 EF-Tu.GTP.asp1-tRNA + 4 EF-Tu.GTP.cysT-tRNA + 9 EF-Tu.GTP.gln1-tRNA + 9 EF-Tu.GTP.gln2-tRNA + 6 EF-Tu.GTP.glu1-tRNA + 23 EF-Tu.GTP.gly1-tRNA + 4 EF-Tu.GTP.glyT-tRNA + 11 EF-Tu.GTP.glyU-tRNA + 7 EF-Tu.GTP.hisR-tRNA + 18 EF-Tu.GTP.ile1-tRNA + 2 EF-Tu.GTP.ile2-tRNA + 39 EF-Tu.GTP.leu1-tRNA + 9 EF-Tu.GTP.leu2-tRNA + 13 EF-Tu.GTP.leuU-tRNA + EF-Tu.GTP.leuW-tRNA + 6 EF-Tu.GTP.leuZ-tRNA + 5 EF-Tu.GTP.lys1-tRNA + 16 EF-Tu.GTP.met1-tRNA + 15 EF-Tu.GTP.phe1-tRNA + 10 EF-Tu.GTP.pro1-tRNA + 3 EF-Tu.GTP.pro2-tRNA + 3 EF-Tu.GTP.proL-tRNA + 4 EF-Tu.GTP.proM-tRNA + 4 EF-Tu.GTP.ser1-tRNA + 3 EF-Tu.GTP.ser2-tRNA + EF-Tu.GTP.ser3-tRNA + 17 EF-Tu.GTP.serV-tRNA + 6 EF-Tu.GTP.thr1-tRNA + 2 EF-Tu.GTP.thr2-tRNA + 4 EF-Tu.GTP.thr3-tRNA + 3 EF-Tu.GTP.thrU-tRNA + 16 EF-Tu.GTP.trpT-tRNA + 7 EF-Tu.GTP.tyr1-tRNA + 18 EF-Tu.GTP.val1-tRNA + 7 EF-Tu.GTP.val2-tRNA + 7 EF-Tu.GTP.val3-tRNA + 1915 mg2 + rib_ini_b0341_1 -> rib_70_elo1_b0341_1_cplx. tl_elo_b0341_1_rib1, no gene assigned.
- 382 H2O + rib_70_elo1_b0341_1_cplx -> 382 EF-G.GDP + 382 EF-Tu.GDP + 30 ala1_tRNA + 17 ala2_tRNA + 14 arg1_tRNA + 3 argX_tRNA + 3 asn1_tRNA + 3 asp1_tRNA + 4 cysT_tRNA + fmet_tRNA + 9 gln1_tRNA + 9 gln2_tRNA + 6 glu1_tRNA + 23 gly1_tRNA + 4 glyT_tRNA + 11 glyU_tRNA + 764 H+ + 7 hisR_tRNA + 18 ile1_tRNA + 2 ile2_tRNA + 39 leu1_tRNA + 9 leu2_tRNA + 13 leuU_tRNA + leuW_tRNA + 6 leuZ_tRNA + 5 lys1_tRNA + 16 met1_tRNA + 1915 mg2 + 15 phe1_tRNA + 764 Phosphate + 10 pro1_tRNA + 3 pro2_tRNA + 3 proL_tRNA + 4 proM_tRNA + rib_70_elo2_b0341_1_cplx + 4 ser1_tRNA + 3 ser2_tRNA + ser3_tRNA + 17 serV_tRNA + 6 thr1_tRNA + 2 thr2_tRNA + 4 thr3_tRNA + 3 thrU_tRNA + 16 trpT_tRNA + 7 tyr1_tRNA + 18 val1_tRNA + 7 val2_tRNA + 7 val3_tRNA. tl_elo_b0341_1_rib2, no gene assigned.
- 8426 EF-G.GTP + 682 EF-Tu.GTP.ala1-tRNA + 374 EF-Tu.GTP.ala2-tRNA + 308 EF-Tu.GTP.arg1-tRNA + 66 EF-Tu.GTP.argX-tRNA + 66 EF-Tu.GTP.asn1-tRNA + 66 EF-Tu.GTP.asp1-tRNA + 88 EF-Tu.GTP.cysT-tRNA + 198 EF-Tu.GTP.gln1-tRNA + 198 EF-Tu.GTP.gln2-tRNA + 132 EF-Tu.GTP.glu1-tRNA + 506 EF-Tu.GTP.gly1-tRNA + 88 EF-Tu.GTP.glyT-tRNA + 242 EF-Tu.GTP.glyU-tRNA + 154 EF-Tu.GTP.hisR-tRNA + 396 EF-Tu.GTP.ile1-tRNA + 44 EF-Tu.GTP.ile2-tRNA + 858 EF-Tu.GTP.leu1-tRNA + 198 EF-Tu.GTP.leu2-tRNA + 286 EF-Tu.GTP.leuU-tRNA + 22 EF-Tu.GTP.leuW-tRNA + 132 EF-Tu.GTP.leuZ-tRNA + 110 EF-Tu.GTP.lys1-tRNA + 352 EF-Tu.GTP.met1-tRNA + 330 EF-Tu.GTP.phe1-tRNA + 220 EF-Tu.GTP.pro1-tRNA + 66 EF-Tu.GTP.pro2-tRNA + 66 EF-Tu.GTP.proL-tRNA + 88 EF-Tu.GTP.proM-tRNA + 88 EF-Tu.GTP.ser1-tRNA + 66 EF-Tu.GTP.ser2-tRNA + 22 EF-Tu.GTP.ser3-tRNA + 374 EF-Tu.GTP.serV-tRNA + 132 EF-Tu.GTP.thr1-tRNA + 44 EF-Tu.GTP.thr2-tRNA + 88 EF-Tu.GTP.thr3-tRNA + 66 EF-Tu.GTP.thrU-tRNA + 352 EF-Tu.GTP.trpT-tRNA + 154 EF-Tu.GTP.tyr1-tRNA + 396 EF-Tu.GTP.val1-tRNA + 154 EF-Tu.GTP.val2-tRNA + 154 EF-Tu.GTP.val3-tRNA + 42130 mg2 + rib_ini_b0341_22 -> rib_70_elo1_b0341_22_cplx. tl_elo_b0341_22_rib1, no gene assigned.
- 8404 H2O + rib_70_elo1_b0341_22_cplx -> 8404 EF-G.GDP + 8404 EF-Tu.GDP + 660 ala1_tRNA + 374 ala2_tRNA + 308 arg1_tRNA + 66 argX_tRNA + 66 asn1_tRNA + 66 asp1_tRNA + 88 cysT_tRNA + 22 fmet_tRNA + 198 gln1_tRNA + 198 gln2_tRNA + 132 glu1_tRNA + 506 gly1_tRNA + 88 glyT_tRNA + 242 glyU_tRNA + 16808 H+ + 154 hisR_tRNA + 396 ile1_tRNA + 44 ile2_tRNA + 858 leu1_tRNA + 198 leu2_tRNA + 286 leuU_tRNA + 22 leuW_tRNA + 132 leuZ_tRNA + 110 lys1_tRNA + 352 met1_tRNA + 42130 mg2 + 330 phe1_tRNA + 16808 Phosphate + 220 pro1_tRNA + 66 pro2_tRNA + 66 proL_tRNA + 88 proM_tRNA + rib_70_elo2_b0341_22_cplx + 88 ser1_tRNA + 66 ser2_tRNA + 22 ser3_tRNA + 374 serV_tRNA + 132 thr1_tRNA + 44 thr2_tRNA + 88 thr3_tRNA + 66 thrU_tRNA + 352 trpT_tRNA + 154 tyr1_tRNA + 396 val1_tRNA + 154 val2_tRNA + 154 val3_tRNA. tl_elo_b0341_22_rib2, no gene assigned.
- 2222 EF-G.GTP + 66 EF-Tu.GTP.ala1-tRNA + 22 EF-Tu.GTP.ala2-tRNA + 33 EF-Tu.GTP.arg1-tRNA + 55 EF-Tu.GTP.argU-tRNA + 22 EF-Tu.GTP.argX-tRNA + 176 EF-Tu.GTP.asn1-tRNA + 99 EF-Tu.GTP.asp1-tRNA + 22 EF-Tu.GTP.cysT-tRNA + 154 EF-Tu.GTP.glu1-tRNA + 121 EF-Tu.GTP.gly1-tRNA + 22 EF-Tu.GTP.glyT-tRNA + 33 EF-Tu.GTP.glyU-tRNA + 88 EF-Tu.GTP.hisR-tRNA + 143 EF-Tu.GTP.ile1-tRNA + 44 EF-Tu.GTP.ile2-tRNA + 22 EF-Tu.GTP.leu1-tRNA + 11 EF-Tu.GTP.leu2-tRNA + 22 EF-Tu.GTP.leuU-tRNA + 11 EF-Tu.GTP.leuW-tRNA + 33 EF-Tu.GTP.leuZ-tRNA + 110 EF-Tu.GTP.lys1-tRNA + 66 EF-Tu.GTP.met1-tRNA + 88 EF-Tu.GTP.phe1-tRNA + 33 EF-Tu.GTP.pro1-tRNA + 33 EF-Tu.GTP.pro2-tRNA + 11 EF-Tu.GTP.proL-tRNA + 55 EF-Tu.GTP.proM-tRNA + 22 EF-Tu.GTP.ser1-tRNA + 33 EF-Tu.GTP.ser2-tRNA + 22 EF-Tu.GTP.ser3-tRNA + 22 EF-Tu.GTP.serT-tRNA + 33 EF-Tu.GTP.serV-tRNA + 44 EF-Tu.GTP.thr1-tRNA + 11 EF-Tu.GTP.thr2-tRNA + 55 EF-Tu.GTP.thr3-tRNA + 22 EF-Tu.GTP.thrU-tRNA + 22 EF-Tu.GTP.trpT-tRNA + 99 EF-Tu.GTP.tyr1-tRNA + 77 EF-Tu.GTP.val1-tRNA + 66 EF-Tu.GTP.val2-tRNA + 99 EF-Tu.GTP.val3-tRNA + 11110 mg2 + rib_ini_b0342_11 -> rib_70_elo1_b0342_11_cplx. tl_elo_b0342_11_rib1, no gene assigned.
- 2211 H2O + rib_70_elo1_b0342_11_cplx -> 2211 EF-G.GDP + 2211 EF-Tu.GDP + 66 ala1_tRNA + 22 ala2_tRNA + 33 arg1_tRNA + 55 argU_tRNA + 22 argX_tRNA + 176 asn1_tRNA + 99 asp1_tRNA + 22 cysT_tRNA + 11 fmet_tRNA + 154 glu1_tRNA + 121 gly1_tRNA + 22 glyT_tRNA + 33 glyU_tRNA + 4422 H+ + 88 hisR_tRNA + 143 ile1_tRNA + 44 ile2_tRNA + 22 leu1_tRNA + 11 leu2_tRNA + 22 leuU_tRNA + 11 leuW_tRNA + 33 leuZ_tRNA + 110 lys1_tRNA + 66 met1_tRNA + 11110 mg2 + 88 phe1_tRNA + 4422 Phosphate + 33 pro1_tRNA + 33 pro2_tRNA + 11 proL_tRNA + 55 proM_tRNA + rib_70_elo2_b0342_11_cplx + 22 ser1_tRNA + 33 ser2_tRNA + 22 ser3_tRNA + 22 serT_tRNA + 33 serV_tRNA + 44 thr1_tRNA + 11 thr2_tRNA + 55 thr3_tRNA + 22 thrU_tRNA + 22 trpT_tRNA + 99 tyr1_tRNA + 77 val1_tRNA + 66 val2_tRNA + 88 val3_tRNA. tl_elo_b0342_11_rib2, no gene assigned.
- 202 EF-G.GTP + 6 EF-Tu.GTP.ala1-tRNA + 2 EF-Tu.GTP.ala2-tRNA + 3 EF-Tu.GTP.arg1-tRNA + 5 EF-Tu.GTP.argU-tRNA + 2 EF-Tu.GTP.argX-tRNA + 16 EF-Tu.GTP.asn1-tRNA + 9 EF-Tu.GTP.asp1-tRNA + 2 EF-Tu.GTP.cysT-tRNA + 14 EF-Tu.GTP.glu1-tRNA + 11 EF-Tu.GTP.gly1-tRNA + 2 EF-Tu.GTP.glyT-tRNA + 3 EF-Tu.GTP.glyU-tRNA + 8 EF-Tu.GTP.hisR-tRNA + 13 EF-Tu.GTP.ile1-tRNA + 4 EF-Tu.GTP.ile2-tRNA + 2 EF-Tu.GTP.leu1-tRNA + EF-Tu.GTP.leu2-tRNA + 2 EF-Tu.GTP.leuU-tRNA + EF-Tu.GTP.leuW-tRNA + 3 EF-Tu.GTP.leuZ-tRNA + 10 EF-Tu.GTP.lys1-tRNA + 6 EF-Tu.GTP.met1-tRNA + 8 EF-Tu.GTP.phe1-tRNA + 3 EF-Tu.GTP.pro1-tRNA + 3 EF-Tu.GTP.pro2-tRNA + EF-Tu.GTP.proL-tRNA + 5 EF-Tu.GTP.proM-tRNA + 2 EF-Tu.GTP.ser1-tRNA + 3 EF-Tu.GTP.ser2-tRNA + 2 EF-Tu.GTP.ser3-tRNA + 2 EF-Tu.GTP.serT-tRNA + 3 EF-Tu.GTP.serV-tRNA + 4 EF-Tu.GTP.thr1-tRNA + EF-Tu.GTP.thr2-tRNA + 5 EF-Tu.GTP.thr3-tRNA + 2 EF-Tu.GTP.thrU-tRNA + 2 EF-Tu.GTP.trpT-tRNA + 9 EF-Tu.GTP.tyr1-tRNA + 7 EF-Tu.GTP.val1-tRNA + 6 EF-Tu.GTP.val2-tRNA + 9 EF-Tu.GTP.val3-tRNA + 1010 mg2 + rib_ini_b0342_1 -> rib_70_elo1_b0342_1_cplx. tl_elo_b0342_1_rib1, no gene assigned.
- 201 H2O + rib_70_elo1_b0342_1_cplx -> 201 EF-G.GDP + 201 EF-Tu.GDP + 6 ala1_tRNA + 2 ala2_tRNA + 3 arg1_tRNA + 5 argU_tRNA + 2 argX_tRNA + 16 asn1_tRNA + 9 asp1_tRNA + 2 cysT_tRNA + fmet_tRNA + 14 glu1_tRNA + 11 gly1_tRNA + 2 glyT_tRNA + 3 glyU_tRNA + 402 H+ + 8 hisR_tRNA + 13 ile1_tRNA + 4 ile2_tRNA + 2 leu1_tRNA + leu2_tRNA + 2 leuU_tRNA + leuW_tRNA + 3 leuZ_tRNA + 10 lys1_tRNA + 6 met1_tRNA + 1010 mg2 + 8 phe1_tRNA + 402 Phosphate + 3 pro1_tRNA + 3 pro2_tRNA + proL_tRNA + 5 proM_tRNA + rib_70_elo2_b0342_1_cplx + 2 ser1_tRNA + 3 ser2_tRNA + 2 ser3_tRNA + 2 serT_tRNA + 3 serV_tRNA + 4 thr1_tRNA + thr2_tRNA + 5 thr3_tRNA + 2 thrU_tRNA + 2 trpT_tRNA + 9 tyr1_tRNA + 7 val1_tRNA + 6 val2_tRNA + 8 val3_tRNA. tl_elo_b0342_1_rib2, no gene assigned.
- 1010 EF-G.GTP + 30 EF-Tu.GTP.ala1-tRNA + 10 EF-Tu.GTP.ala2-tRNA + 15 EF-Tu.GTP.arg1-tRNA + 25 EF-Tu.GTP.argU-tRNA + 10 EF-Tu.GTP.argX-tRNA + 80 EF-Tu.GTP.asn1-tRNA + 45 EF-Tu.GTP.asp1-tRNA + 10 EF-Tu.GTP.cysT-tRNA + 70 EF-Tu.GTP.glu1-tRNA + 55 EF-Tu.GTP.gly1-tRNA + 10 EF-Tu.GTP.glyT-tRNA + 15 EF-Tu.GTP.glyU-tRNA + 40 EF-Tu.GTP.hisR-tRNA + 65 EF-Tu.GTP.ile1-tRNA + 20 EF-Tu.GTP.ile2-tRNA + 10 EF-Tu.GTP.leu1-tRNA + 5 EF-Tu.GTP.leu2-tRNA + 10 EF-Tu.GTP.leuU-tRNA + 5 EF-Tu.GTP.leuW-tRNA + 15 EF-Tu.GTP.leuZ-tRNA + 50 EF-Tu.GTP.lys1-tRNA + 30 EF-Tu.GTP.met1-tRNA + 40 EF-Tu.GTP.phe1-tRNA + 15 EF-Tu.GTP.pro1-tRNA + 15 EF-Tu.GTP.pro2-tRNA + 5 EF-Tu.GTP.proL-tRNA + 25 EF-Tu.GTP.proM-tRNA + 10 EF-Tu.GTP.ser1-tRNA + 15 EF-Tu.GTP.ser2-tRNA + 10 EF-Tu.GTP.ser3-tRNA + 10 EF-Tu.GTP.serT-tRNA + 15 EF-Tu.GTP.serV-tRNA + 20 EF-Tu.GTP.thr1-tRNA + 5 EF-Tu.GTP.thr2-tRNA + 25 EF-Tu.GTP.thr3-tRNA + 10 EF-Tu.GTP.thrU-tRNA + 10 EF-Tu.GTP.trpT-tRNA + 45 EF-Tu.GTP.tyr1-tRNA + 35 EF-Tu.GTP.val1-tRNA + 30 EF-Tu.GTP.val2-tRNA + 45 EF-Tu.GTP.val3-tRNA + 5050 mg2 + rib_ini_b0342_5 -> rib_70_elo1_b0342_5_cplx. tl_elo_b0342_5_rib1, no gene assigned.
- 1005 H2O + rib_70_elo1_b0342_5_cplx -> 1005 EF-G.GDP + 1005 EF-Tu.GDP + 30 ala1_tRNA + 10 ala2_tRNA + 15 arg1_tRNA + 25 argU_tRNA + 10 argX_tRNA + 80 asn1_tRNA + 45 asp1_tRNA + 10 cysT_tRNA + 5 fmet_tRNA + 70 glu1_tRNA + 55 gly1_tRNA + 10 glyT_tRNA + 15 glyU_tRNA + 2010 H+ + 40 hisR_tRNA + 65 ile1_tRNA + 20 ile2_tRNA + 10 leu1_tRNA + 5 leu2_tRNA + 10 leuU_tRNA + 5 leuW_tRNA + 15 leuZ_tRNA + 50 lys1_tRNA + 30 met1_tRNA + 5050 mg2 + 40 phe1_tRNA + 2010 Phosphate + 15 pro1_tRNA + 15 pro2_tRNA + 5 proL_tRNA + 25 proM_tRNA + rib_70_elo2_b0342_5_cplx + 10 ser1_tRNA + 15 ser2_tRNA + 10 ser3_tRNA + 10 serT_tRNA + 15 serV_tRNA + 20 thr1_tRNA + 5 thr2_tRNA + 25 thr3_tRNA + 10 thrU_tRNA + 10 trpT_tRNA + 45 tyr1_tRNA + 35 val1_tRNA + 30 val2_tRNA + 40 val3_tRNA. tl_elo_b0342_5_rib2, no gene assigned.
- 4992 EF-G.GTP + 276 EF-Tu.GTP.ala1-tRNA + 144 EF-Tu.GTP.ala2-tRNA + 108 EF-Tu.GTP.arg1-tRNA + 12 EF-Tu.GTP.argU-tRNA + 24 EF-Tu.GTP.argX-tRNA + 192 EF-Tu.GTP.asn1-tRNA + 72 EF-Tu.GTP.asp1-tRNA + 96 EF-Tu.GTP.cysT-tRNA + 84 EF-Tu.GTP.gln1-tRNA + 48 EF-Tu.GTP.gln2-tRNA + 132 EF-Tu.GTP.glu1-tRNA + 372 EF-Tu.GTP.gly1-tRNA + 24 EF-Tu.GTP.glyT-tRNA + 36 EF-Tu.GTP.glyU-tRNA + 48 EF-Tu.GTP.hisR-tRNA + 396 EF-Tu.GTP.ile1-tRNA + 384 EF-Tu.GTP.leu1-tRNA + 12 EF-Tu.GTP.leu2-tRNA + 108 EF-Tu.GTP.leuU-tRNA + 36 EF-Tu.GTP.leuW-tRNA + 108 EF-Tu.GTP.leuZ-tRNA + 144 EF-Tu.GTP.lys1-tRNA + 156 EF-Tu.GTP.met1-tRNA + 672 EF-Tu.GTP.phe1-tRNA + 72 EF-Tu.GTP.pro1-tRNA + 24 EF-Tu.GTP.proL-tRNA + 48 EF-Tu.GTP.proM-tRNA + 36 EF-Tu.GTP.ser1-tRNA + 84 EF-Tu.GTP.ser2-tRNA + 84 EF-Tu.GTP.ser3-tRNA + 48 EF-Tu.GTP.serT-tRNA + 96 EF-Tu.GTP.serV-tRNA + 84 EF-Tu.GTP.thr1-tRNA + 24 EF-Tu.GTP.thr2-tRNA + 96 EF-Tu.GTP.thr3-tRNA + 24 EF-Tu.GTP.thrU-tRNA + 72 EF-Tu.GTP.trpT-tRNA + 168 EF-Tu.GTP.tyr1-tRNA + 192 EF-Tu.GTP.val1-tRNA + 48 EF-Tu.GTP.val2-tRNA + 108 EF-Tu.GTP.val3-tRNA + 24960 mg2 + rib_ini_b0343_12 -> rib_70_elo1_b0343_12_cplx. tl_elo_b0343_12_rib1, no gene assigned.